One subsystem of AGORA2 Fusobacterium nucleatum subsp animalis OT 420, a genome-scale metabolic model of Fusobacterium nucleatum subsp animalis OT 420, version 2.01: 10 reactions and 13 genes.

1. 4-amino-5-hydroxymethyl-2-methylpyrimidine synthetase
   5-amino-1-(5-phospho-D-ribosyl)imidazole + Water -> 4-Amino-5-hydroxymethyl-2-methylpyrimidine + glycolaldehyde + 0.5 O2 + hydrogenphosphate  (cytosol)
   Genes: NG73_RS03145

2. hydroxymethylpyrimidine kinase (ATP), EC 2.7.1.49
   4-Amino-5-hydroxymethyl-2-methylpyrimidine + ATP -> 4-Amino-2-methyl-5-phosphomethylpyrimidine + ADP + proton  (cytosol)
   Genes: NG73_RS03155

3. phosphomethylpyrimidine kinase, EC 2.7.4.7
   4-Amino-2-methyl-5-phosphomethylpyrimidine + ATP -> 2-Methyl-4-amino-5-hydroxymethylpyrimidine diphosphate + ADP  (cytosol)
   Genes: 999414.3.1675_18.peg

4. thiamine-phosphate diphosphorylase, EC 2.5.1.3
   2-Methyl-4-amino-5-hydroxymethylpyrimidine diphosphate + 4-Methyl-5-(2-phosphoethyl)-thiazole + proton -> Diphosphate + Thiamin monophosphate  (cytosol)
   Genes: NG73_RS03150

5. Thiamine-phosphate diphosphorylase
   2-Methyl-4-amino-5-hydroxymethylpyrimidine diphosphate + 4-Methyl-5-[2-(phosphonooxy)ethyl]-1,3-thiazole-2-carboxylate + 2 proton <-> Carbon dioxide + Diphosphate + Thiamin monophosphate  (cytosol)
   Genes: 999414.3.1676_5.peg or 999414.3.1682_5.peg

6. 4-amino-2-methyl-5-phosphomethylpyrimidine synthetase
   5-amino-1-(5-phospho-D-ribosyl)imidazole + Water + Nicotinamide adenine dinucleotide -> 4-Amino-2-methyl-5-phosphomethylpyrimidine + 2 Formate + 3 proton + Nicotinamide adenine dinucleotide - reduced  (cytosol)

7. 4-amino-2-methyl-5-phosphomethylpyrimidine synthetase
   5-amino-1-(5-phospho-D-ribosyl)imidazole + S-Adenosyl-L-methionine -> 4-Amino-2-methyl-5-phosphomethylpyrimidine + carbon monoxide + 5-Deoxyadenosine + Formate + 2 proton + L-methionine  (cytosol)
   Genes: 999414.3.1677_16.peg

8. Thiazole synthase
   1-deoxy-D-xylulose 5-phosphate + Iminoglycine + Thiocarboxy-[ThiS protein] <-> 2-[(2R,5Z)-2-Carboxy-4-methylthiazol-5(2H)-ylidene]ethyl phosphate + 2 Water + proton + [ThiS protein]  (cytosol)
   Genes: 999414.3.1680.peg

9. thiazole phosphate synthesis
   ATP + L-cysteine + 1-deoxy-D-xylulose 5-phosphate + L-tyrosine -> 4-Hydroxy-benzyl alcohol + 4-Methyl-5-(2-phosphoethyl)-thiazole + L-alanine + AMP + Carbon dioxide + Water + proton + Diphosphate  (cytosol)
   Genes: NG73_RS03135 and unknown gene and NG73_RS03920 and NG73_RS03130 and NG73_RS03140 and unknown gene

10. Thiamin Pyrophosphokinase (Ec 2.7.6.2)
   ATP + Thiamin -> AMP + proton + Thiamine diphosphate  (cytosol)
   Genes: NG73_RS09580

Subsystem: Thiamine metabolism